De Novo Triacylglycerol Biosynthesis TG(14:0/22:4(7Z,10Z,13Z,16Z)/20:4(5Z,8Z,11Z,14Z)) (PW152958)

Organism: Bos taurus
Category: Metabolic
Propagated by homology from PW017599

Description
A triglyceride (TG, triacylglycerol, TAG, or triacylglyceride) is an ester derived from glycerol and three fatty acids. Triglycerides are the main constituents of body fat in humans and other animals, as well as vegetable fat. They are also present in the blood to enable the bidirectional transference of adipose fat and blood glucose from the liver, and are a major component of human skin oils. (Wikipedia) De novo biosynthesis of triglycerides is also known as the phosphatidic acid pathway, and it is mainly associated with the liver and adipose tissue. All membrane-localized enzymes are coloured dark green in the image. First, dihydroxyacetone phosphate (or glycerone phosphate) from glycolysis is used by the cytosolic enzyme glycerol-3-phosphate dehydrogenase [NAD(+)] to synthesize sn-glycerol 3-phosphate. Second, the mitochondrial outer membrane enzyme glycerol-3-phosphate acyltransferase esterifies an acyl-group to the sn-1 position of sn-glycerol 3-phosphate to form 1-acyl-sn-glycerol 3-phosphate (lysophosphatidic acid or LPA). The next three steps are localized to the endoplasmic reticulum membrane. The enzyme 1-acyl-sn-glycerol-3-phosphate acyltransferase converts LPA into phosphatidic acid (1,2-diacyl-sn-glycerol 3-phosphate) by esterifying an acyl-group to the sn-2 position of the glycerol backbone. Next, magnesium-dependent phosphatidate phosphatase catalyzes the conversion of phosphatidic acid into diacylglycerol. Last, the enzyme diacylglycerol O-acyltransferase synthesizes triacylglycerol from diacylglycerol and a fatty acyl-CoA.

Reactions among these elements
1. Dihydroxyacetone phosphate + NADH => Glycerol 3-phosphate + NAD; enzyme: Glycerol-3-phosphate dehydrogenase [NAD(+)], cytoplasmic (GPD1)
2. Tetradecanoyl-CoA  + Glycerol 3-phosphate => Coenzyme A + LysoPA(14:0/0:0); enzyme: Glycerol-3-phosphate acyltransferase (GNPAT), glycerol-3-phosphate acyltransferase
3. LysoPA(14:0/0:0) + Adrenoyl-CoA => Coenzyme A + PA(14:0/22:4(7Z,10Z,13Z,16Z)); enzyme: 1-Acyl-sn-glycerol-3-phosphate acyltransferase (AGPAT1)
4. PA(14:0/22:4(7Z,10Z,13Z,16Z)) + Water => DG(14:0/22:4(7Z,10Z,13Z,16Z)/0:0) + Phosphate; enzyme: Phosphatidate phosphatase
5. DG(14:0/22:4(7Z,10Z,13Z,16Z)/0:0) + Arachidonyl-CoA => TG(14:0/22:4(7Z,10Z,13Z,16Z)/20:4(5Z,8Z,11Z,14Z)) + Coenzyme A; enzyme: Diacylglycerol O-acyltransferase

Proteins
Glycerol-3-phosphate dehydrogenase [NAD(+)], cytoplasmic (GPD1, Q5EA88)

Metabolites
Adrenoyl-CoA; Arachidonyl-CoA; Coenzyme A; DG(14:0/22:4(7Z,10Z,13Z,16Z)/0:0); Dihydroxyacetone phosphate; Glycerol 3-phosphate; Hydrogen Ion; LysoPA(14:0/0:0); NAD; NADH; PA(14:0/22:4(7Z,10Z,13Z,16Z)); Phosphate; Tetradecanoyl-CoA ; TG(14:0/22:4(7Z,10Z,13Z,16Z)/20:4(5Z,8Z,11Z,14Z)); Water